GCA_000828055.2 (dienerlab/2026_strain_course): benzimidazolyl adenosylcobamide biosynthesis from adenosylcobinamide-GDP
Organism: an organism or community that the file does not name
6 reactions and 4 genes.

- Nicotinate ribonucleotide + Dimethylbenzimidazole <-> H+ + Niacin + alpha-Ribazole 5'-phosphate in the cytosol. Nicotinate-nucleotide:dimethylbenzimidazole phospho-D-ribosyltransferase (EC 2.4.2.21), encoded by CP010523_2_1684 or CP010523_2_929.
- H2O + alpha-Ribazole 5'-phosphate -> Phosphate + alpha-Ribazole in the cytosol. alpha-ribazole 5-phosphate phosphatase (EC 3.1.3.73), encoded by CP010523_2_3694.
- alpha-Ribazole + Adenosylcobinamide-GDP <-> H+ + GMP + Calomide in the cytosol. Adenosylcobalamin 5'-phosphate synthase (EC 2.7.8.26), encoded by CP010523_2_1683.
- Nicotinate ribonucleotide + 5-hydroxybenzimidazole -> H+ + Niacin + N1-(5-Phospho-alpha-D-ribosyl)-5-hydroxybenzimidazole in the cytosol. Nicotinate-nucleotide 5-hydroxybenzimidazole phosphoribosyltransferase (EC 2.4.2.21), encoded by CP010523_2_1684 or CP010523_2_929.
- Adenosylcobinamide-GDP + N1-(5-Phospho-alpha-D-ribosyl)-5-hydroxybenzimidazole -> H+ + GMP + Coalpha-[alpha-(5-hydroxybenzimidazolyl)]-Cobeta-adenosylcobamide 5'-phosphate in the cytosol. adenosylcobinamide-GDP ribazoletransferase (EC 2.7.8.26), encoded by CP010523_2_1683.
- H2O + Coalpha-[alpha-(5-hydroxybenzimidazolyl)]-Cobeta-adenosylcobamide 5'-phosphate -> Phosphate + Coalpha-[alpha-(5-hydroxybenzimidazolyl)]-Cobeta-adenosylcobamide in the cytosol. adenosylcobalamin/?-ribazole phosphatase (EC 3.1.3.73), encoded by CP010523_2_3694.